One subsystem of Bacillus_subtilis_subsp._subtilis_str._168_SEED_model (yw595/SEED), a genome-scale metabolic model of Bacillus subtilis subsp. subtilis str. 168: 12 reactions and 13 genes.

1. S-Adenosyl-L-methionine:uroporphyrin-III C-methyltransferase, EC 4.99.1.4
   2 H+ + Siroheme <-> Sirohydrochlorin + Fe2+  (cytosol)
   Genes: peg.1564

2. Protoporphyrin ferro-lyase, EC 4.99.1.1
   Protoporphyrin + Fe2+ <-> Heme + 2 H+  (cytosol)
   Genes: peg.1013

3. L-glutamate-semialdehyde: NADP+, EC 1.2.1.70
   NADPH + H+ + L-Glutamyl-tRNA-Glu <-> NADP + L-Glutamate1-semialdehyde + tRNA-Glu  (cytosol)
   Genes: peg.2820

4. (S)-4-Amino-5-oxopentanoate 4,5-aminomutase, EC 5.4.3.8
   5-Aminolevulinate <-> L-Glutamate1-semialdehyde  (cytosol)
   Genes: (peg.2815) or (peg.870)

5. 5-Aminolevulinate hydro-lyase(adding 5-aminolevulinate and, EC 4.2.1.24
   2 5-Aminolevulinate -> 2 H2O + H+ + Porphobilinogen  (cytosol)
   Genes: peg.2816

6. Porphobilinogen ammonia-lyase (polymerizing), EC 4.3.1.8
   H2O + 4 Porphobilinogen -> 4 NH3 + Hydroxymethylbilane  (cytosol)
   Genes: peg.2818

7. Hydroxymethylbilane hydro-lyase(cyclizing), EC 4.2.1.75
   Hydroxymethylbilane <-> H2O + UroporphyrinogenIII  (cytosol)
   Genes: (peg.2817) or (peg.329)

8. Uroporphyrinogen-III carboxy-lyase, EC 4.1.1.37
   4 H+ + UroporphyrinogenIII <-> 4 CO2 + CoproporphyrinogenIII  (cytosol)
   Genes: peg.1012

9. coproporphyrinogen-III:S-adenosyl-L-methionine, EC 1.3.99.22
   2 S-Adenosyl-L-methionine + CoproporphyrinogenIII <-> 2 CO2 + 2 L-Methionine + ProtoporphyrinogenIX + 2 5'-Deoxyadenosine  (cytosol)
   Genes: peg.984

10. Protoporphyrinogen-IX:oxygen oxidoreductase, EC 1.3.3.4
   3 O2 + 2 ProtoporphyrinogenIX <-> 6 H2O + 2 Protoporphyrin  (cytosol)
   Genes: peg.1014

11. S-Adenosyl-L-methionine:uroporphyrin-III C-methyltransferase, EC 2.1.1.107
   2 S-Adenosyl-L-methionine + UroporphyrinogenIII <-> 2 S-Adenosyl-homocysteine + 2 H+ + Precorrin 2  (cytosol)
   Genes: (peg.1563) or (peg.329)

12. Uroporphyrinogen I carboxy-lyase, EC 4.1.1.37
   4 H+ + UroporphyrinogenI <-> 4 CO2 + CoproporphyrinogenI  (cytosol)
   Genes: peg.1012

Subsystem: Heme and Siroheme Biosynthesis